ArabidopsisJuvenileLeafModel (emilpaulitz/PCM): Citrate cycle (TCA cycle)/Pyruvate metabolism/Glyoxylate and dicarboxylate metabolism/Carbon fixation in photosynthetic organisms/Reductive carboxylate cycle (CO2 fixation)/Biosynthesis of phenylpropanoids/Biosynthesis of terpenoids and steroids/Biosynthesis of alkaloids derived from shikimate pathway/Biosynthesis of alkaloids derived from ornithine, lysine and nicotinic acid/Biosynthesis of alkaloids derived from histidine and purine/Biosynthesis of alkaloids derived from terpenoid and polyketide
Organism: Arabidopsis thaliana
4 reactions and 8 genes.

1. Malate dehydrogenase (rxn436_x), EC 1.1.1.37
   NAD+ + malate <-> oxaloacetate + NADH + H+  (peroxisome)
   Genes: c-NAD-MDH1 or mMDH1 or PMDH1 or mMDH2 or MDH or PMDH2 or c-NAD-MDH3 or c-NAD-MDH2

2. Malate dehydrogenase (rxn436_p), EC 1.1.1.37
   malate + NAD+ <-> H+ + oxaloacetate + NADH  (plastid)
   Genes: c-NAD-MDH1 or mMDH1 or PMDH1 or mMDH2 or MDH or PMDH2 or c-NAD-MDH3 or c-NAD-MDH2

3. Malate dehydrogenase (rxn436_m), EC 1.1.1.37
   NAD+ + malate <-> NADH + H+ + oxaloacetate  (mitochondrion)
   Genes: c-NAD-MDH1 or mMDH1 or PMDH1 or mMDH2 or MDH or PMDH2 or c-NAD-MDH3 or c-NAD-MDH2

4. Malate dehydrogenase (rxn436_c), EC 1.1.1.37
   malate + NAD+ <-> oxaloacetate + NADH + H+  (cytoplasm)
   Genes: c-NAD-MDH1 or mMDH1 or PMDH1 or mMDH2 or MDH or PMDH2 or c-NAD-MDH3 or c-NAD-MDH2